Atrazine degradation in Lactobacillus sp. UMNPBX1
Subsystem of Lactobacillus sp. UMNPBX1 (Tjmoutinho/Lactobacillus), a genome-scale metabolic model of Lactobacillus sp. UMNPBX1. It holds 4 reactions and 3 genes.
The model file names no subsystems; reactions are grouped by the subsystem or pathway that their identifiers have in BiGG, VMH, KEGG or MetaCyc, so a group may be only a fragment of its pathway.

1. rxn04779 (rxn04779_c), EC 3.5.4.-
   H2O + H+ + Cyromazine <=> NH3 + N-Cyclopropylammeline  (cytosol)
   Genes: 2042046_._3_._peg_._113

2. rxn04780 (rxn04780_c), EC 3.5.4.-
   H2O + H+ + N-Cyclopropylammeline <=> NH3 + N-Cyclopropylammelide  (cytosol)
   Genes: 2042046_._3_._peg_._113

3. rxn04781 (rxn04781_c), EC 3.5.4.-
   H2O + H+ + N-Cyclopropylammelide <=> Cyanuric acid + Cyclopropylamine  (cytosol)
   Genes: 2042046_._3_._peg_._113

4. biuret amidohydrolase (rxn03849_c), EC 3.5.1.84
   H2O + Biuret <=> NH3 + Allophanate  (cytosol)
   Genes: 2042046_._3_._peg_._519 or 2042046_._3_._peg_._524